# Nucleotide metabolism - Mycoplasmopsis agalactiae PG2
KEGG pathway maa01232
Organism: Mycoplasmopsis agalactiae PG2 (Prokaryotes > Bacteria > Mycoplasmatota > Mycoplasmopsis)
Derived from the reference map by orthology, which does not show that the pathway is active here.
Class: Pathway map

## Pyrimidine ribonucleotide biosynthesis, UMP => UDP/UTP,CDP/CTP (module M00052, partly present)
Step 1: UMP <=> UDP. ATP + UMP <=> ADP + UDP (R00158, EC 2.7.4.22). Catalysed by uridylate kinase: pyrH (MAG0460).
Step 2: UDP <=> UTP. Reaction R00156. No gene is listed for this step.
Step 3: UTP => CTP. ATP + UTP + Ammonia <=> ADP + Orthophosphate + CTP (R00571, EC 6.3.4.2). Catalysed by CTP synthase: pyrG (MAG2190). Alternatively: ATP + UTP + L-Glutamine + H2O <=> ADP + Orthophosphate + CTP + L-Glutamate (R00573, EC 6.3.4.2). Catalysed by CTP synthase: pyrG.
Step 4: CTP <=> CDP. Reaction R00570. No gene is listed for this step.

## Further reactions
* dTMP => dTDP. ATP + dTMP <=> ADP + dTDP (R02094, EC 2.7.4.9). Catalysed by dTMP kinase: tmk (MAG6850).
* Inosine <=> Hypoxanthine. Inosine + Orthophosphate <=> Hypoxanthine + alpha-D-Ribose 1-phosphate (R01863, EC 2.4.2.1). Catalysed by purine-nucleoside phosphorylase: deoD (MAG4180), deoD (MAG5110).
* AMP <=> ADP. ATP + AMP <=> 2 ADP (R00127, EC 2.7.4.3). Catalysed by adenylate kinase: adk (MAG5250).
* GMP <=> GDP. ATP + GMP <=> ADP + GDP (R00332, EC 2.7.4.8). Catalysed by guanylate kinase: gmk (MAG2100).
* Guanosine <=> Guanine. Guanosine + Orthophosphate <=> Guanine + alpha-D-Ribose 1-phosphate (R02147, EC 2.4.2.1). Catalysed by purine-nucleoside phosphorylase: deoD.
* Adenine <=> AMP. AMP + Diphosphate <=> Adenine + 5-Phospho-alpha-D-ribose 1-diphosphate (R00190, EC 2.4.2.7). Catalysed by adenine phosphoribosyltransferase: apt (MAG6960).
* Hypoxanthine => IMP. IMP + Diphosphate <=> Hypoxanthine + 5-Phospho-alpha-D-ribose 1-diphosphate (R01132, EC 2.4.2.8). Catalysed by hypoxanthine phosphoribosyltransferase: hpt (MAG3840).
* Deoxyguanosine <=> Guanine. Deoxyguanosine + Orthophosphate <=> Guanine + 2-Deoxy-D-ribose 1-phosphate (R01969, EC 2.4.2.1). Catalysed by purine-nucleoside phosphorylase: deoD.
* Guanine => GMP. GMP + Diphosphate <=> Guanine + 5-Phospho-alpha-D-ribose 1-diphosphate (R01229, EC 2.4.2.8). Catalysed by hypoxanthine phosphoribosyltransferase: hpt.
* dGMP <=> dGDP. ATP + dGMP <=> ADP + dGDP (R02090, EC 2.7.4.8). Catalysed by guanylate kinase: gmk.
* Uracil => UMP. UMP + Diphosphate <=> Uracil + 5-Phospho-alpha-D-ribose 1-diphosphate (R00966, EC 2.4.2.9). Catalysed by uracil phosphoribosyltransferase: upp (MAG3660).
* Uridine <=> Uracil. Uridine + Orthophosphate <=> Uracil + alpha-D-Ribose 1-phosphate (R01876, EC 2.4.2.2). Catalysed by pyrimidine-nucleoside phosphorylase: deoA (MAG5120).
* CMP <=> CDP. ATP + CMP <=> ADP + CDP (R00512, EC 2.7.4.25). Catalysed by CMP/dCMP kinase: cmk (MAG7250).
* Cytidine => Uridine. Cytidine + H2O <=> Uridine + Ammonia (R01878, EC 3.5.4.5). Catalysed by cytidine deaminase: cdd (MAG1160).
* Cytidine <=> Cytosine. Cytidine + Orthophosphate <=> Cytosine + alpha-D-Ribose 1-phosphate (R02296, EC 2.4.2.2). Catalysed by pyrimidine-nucleoside phosphorylase: deoA.
* dUMP => dUDP. ATP + dUMP <=> ADP + dUDP (R02098, EC 2.7.4.9). Catalysed by dTMP kinase: tmk.
* Deoxyuridine => dUMP. ATP + Deoxyuridine <=> ADP + dUMP (R02099, EC 2.7.1.21). Catalysed by thymidine kinase: tdk (MAG7010).
* dCMP <=> dCDP. ATP + dCMP <=> ADP + dCDP (R01665, EC 2.7.4.25). Catalysed by CMP/dCMP kinase: cmk.
* Deoxycytidine => Deoxyuridine. Deoxycytidine + H2O <=> Deoxyuridine + Ammonia (R02485, EC 3.5.4.5). Catalysed by cytidine deaminase: cdd.
* Thymidine => dTMP. ATP + Thymidine <=> ADP + dTMP (R01567, EC 2.7.1.21). Catalysed by thymidine kinase: tdk.
* Thymidine <=> Thymine. Thymidine + Orthophosphate <=> Thymine + 2-Deoxy-D-ribose 1-phosphate (R01570, EC 2.4.2.2). Catalysed by pyrimidine-nucleoside phosphorylase: deoA.
* Adenosine <=> Adenine. Adenosine + Orthophosphate <=> Adenine + alpha-D-Ribose 1-phosphate (R01561, EC 2.4.2.1). Catalysed by purine-nucleoside phosphorylase: deoD.
* Xanthine => Xanthosine 5'-phosphate. Xanthosine 5'-phosphate + Diphosphate <=> Xanthine + 5-Phospho-alpha-D-ribose 1-diphosphate (R02142, EC 2.4.2.8). Catalysed by hypoxanthine phosphoribosyltransferase: hpt.
* Xanthosine <=> Xanthine. Xanthosine + Orthophosphate <=> Xanthine + alpha-D-Ribose 1-phosphate (R02297, EC 2.4.2.1). Catalysed by purine-nucleoside phosphorylase: deoD.
* Deoxyinosine <=> Hypoxanthine. Deoxyinosine + Orthophosphate <=> Hypoxanthine + 2-Deoxy-D-ribose 1-phosphate (R02748, EC 2.4.2.1). Catalysed by purine-nucleoside phosphorylase: deoD.
* dAMP <=> dADP. ATP + dAMP <=> ADP + dADP (R01547, EC 2.7.4.3). Catalysed by adenylate kinase: adk.
* Deoxyadenosine <=> Adenine. Deoxyadenosine + Orthophosphate <=> Adenine + 2-Deoxy-D-ribose 1-phosphate (R02557, EC 2.4.2.1). Catalysed by purine-nucleoside phosphorylase: deoD.
